UDP-N-acetyl-D-galactosamine biosynthesis II in Alistipes shahii WAL 8301
Subsystem of Generated by homology with MetaCyc database (JunGeng/Microbiota-D3), a genome-scale metabolic model of Alistipes shahii WAL 8301. It holds 4 reactions and 7 genes.

- alpha-D-glucosamine 6-phosphate + H2O <-> ammonium + beta-D-fructofuranose 6-phosphate in the system. glucosamine 6-phosphate isomerase;glucosamine-6-phosphate deaminase (EC 3.5.99.6), encoded by nagB [WP_015546304.1] or NQ492_RS01975 [WP_015546305.1].
- D-glucose-6-phosphate <-> beta-D-fructofuranose 6-phosphate in the system. phosphohexose isomerase;phosphoglucose isomerase;glucose-6-phosphate isomerase;Glucose-6-phosphate isomerase;glucose 6-phosphate isomerase (EC 5.3.1.9), encoded by NQ492_RS04775 [WP_044054797.1].
- ATP + D-Glucose -> ADP + D-glucose-6-phosphate + H+ in the system. glucokinase;alpha-D-glucopyranose 6-kinase;ATP:D-glucose 6-phosphotransferase;hexokinase (EC 2.7.1.1, 2.7.1.2), encoded by NQ492_RS13400 [WP_015545857.1] or NQ492_RS08415 [WP_015547687.1].
- UDP-N-acetyl-alpha-D-glucosamine <-> UDP-N-acetyl-alpha-D-galactosamine in the system. UDP-N-acetylglucosamine C4-epimerase;UDP-N-acetylgalactosamine 4-epimerase;UDP-N-acetylglucosamine 4-epimerase;UDP-N-acetylglucosamine 4'-epimerase;UDP-N-acetyl-glucosamine 4-epimerase (EC 5.1.3.7), encoded by NQ492_RS06370 [WP_015547103.1] or WP_044054242.1.